v4.1.2 (Halion1/dFBA-Y.lipo): Peroxisome
Organism: Yarrowia lipolytica
83 reactions and 24 genes.

1. acetyl-CoA C-acyltransferase (palmitoyl-CoA) (y000100), EC 2.3.1.16
   3-oxooctadecanoyl-CoA + CoA → acetyl-CoA + palmitoyl-CoA  (peroxisome)
   Genes: YALI0E18568g
   Note: Reaction included due to orthology and bidirectional BLAST with S. cerevisiae gene, added by getModelFromHomology

2. carnitine O-acetyltransferase (y000253), EC 2.3.1.7
   (R)-carnitine + acetyl-CoA → CoA + O-acetylcarnitine  (peroxisome)
   Genes: YALI0B10340g
   Note: Reaction included due to orthology with S. cerevisiae gene, added by getModelFromHomology

3. acyl-CoA oxidase (hexadecanoyl-CoA) (y000123), EC 1.3.3.6
   oxygen + palmitoyl-CoA → hexadec-2-enoyl-CoA + hydrogen peroxide  (peroxisome)
   Genes: YALI0D24750g

4. fatty-acid--CoA ligase (hexadecanoate) (y000402), EC 6.2.1.3
   ATP + CoA + palmitate ⇌ AMP + palmitoyl-CoA + diphosphate  (peroxisome)
   Genes: YALI0E16016g
   Note: Reaction included due to orthology with S. cerevisiae gene

5. acetyl-CoA C-acyltransferase (tetracosanoyl-CoA) (y000101), EC 2.3.1.16
   3-oxohexacosanoyl-CoA + CoA → acetyl-CoA + tetracosanoyl-CoA  (peroxisome)
   Genes: YALI0E18568g
   Note: Reaction included due to orthology and bidirectional BLAST with S. cerevisiae gene, added by getModelFromHomology

6. acyl-CoA oxidase (tetracosanoyl-CoA) (y002241), EC 1.3.3.6
   oxygen + tetracosanoyl-CoA → hydrogen peroxide + trans-tetracos-2-enoyl-CoA  (peroxisome)
   Genes: YALI0E32835g or YALI0E06567g or YALI0D24750g or YALI0C23859g or YALI0E27654g or YALI0F10857g
   Evidence: PMID 12697341
   Note: POX2, POX4, POX5

7. acetyl-CoA C-acyltransferase (myristoyl-CoA) (y000102), EC 2.3.1.16
   3-oxopalmitoyl-CoA + CoA → acetyl-CoA + myristoyl-CoA  (peroxisome)
   Genes: YALI0E18568g
   Note: Reaction included due to orthology and bidirectional BLAST with S. cerevisiae gene, added by getModelFromHomology

8. acyl-CoA oxidase (tetradecanoyl-CoA) (y000125), EC 1.3.3.6
   myristoyl-CoA + oxygen → hydrogen peroxide + trans-tetradec-2-enoyl-CoA  (peroxisome)
   Genes: YALI0D24750g

9. fatty-acid--CoA ligase (tetradecanoate) (y000412), EC 6.2.1.3
   ATP + CoA + myristate ⇌ AMP + myristoyl-CoA + diphosphate  (peroxisome)
   Genes: YALI0E16016g
   Note: Reaction included due to orthology with S. cerevisiae gene

10. acetyl-CoA C-acyltransferase (lauroyl-CoA) (y000105), EC 2.3.1.16
   3-oxotetradecanoyl-CoA + CoA → acetyl-CoA + lauroyl-CoA  (peroxisome)
   Genes: YALI0E18568g
   Note: Reaction included due to orthology and bidirectional BLAST with S. cerevisiae gene, added by getModelFromHomology

11. acyl-CoA oxidase (dodecanoyl-CoA) (y000121), EC 1.3.3.6
   lauroyl-CoA + oxygen → hydrogen peroxide + trans-dodec-2-enoyl-CoA  (peroxisome)
   Genes: YALI0D24750g

12. fatty-acid--CoA ligase (dodecanoate) (y000400), EC 6.2.1.3
   ATP + CoA + laurate ⇌ AMP + lauroyl-CoA + diphosphate  (peroxisome)
   Genes: YALI0E16016g
   Note: Reaction included due to orthology with S. cerevisiae gene

13. acetyl-CoA C-acyltransferase (octanoyl-CoA) (y000106), EC 2.3.1.16
   3-oxodecanoyl-CoA + CoA → acetyl-CoA + octanoyl-CoA  (peroxisome)
   Genes: YALI0E18568g
   Note: Reaction included due to orthology and bidirectional BLAST with S. cerevisiae gene, added by getModelFromHomology

14. fatty-acid--CoA ligase (octanoate) (y000410), EC 6.2.1.3
   ATP + CoA + octanoate ⇌ AMP + octanoyl-CoA + diphosphate  (peroxisome)
   Genes: YALI0E16016g
   Note: Reaction included due to orthology with S. cerevisiae gene

15. acyl-CoA oxidase (octanoyl-CoA) (y002238), EC 1.3.3.6
   octanoyl-CoA + oxygen → hydrogen peroxide + trans-oct-2-enoyl-CoA  (peroxisome)
   Genes: YALI0D24750g or YALI0D27654g or YALI0C23859g
   Evidence: PMID 12697341
   Note: POX3, POX4, POX5

16. acetyl-CoA C-acyltransferase (decanoyl-CoA) (y000107), EC 2.3.1.16
   3-oxolauroyl-CoA + CoA → acetyl-CoA + decanoyl-CoA  (peroxisome)
   Genes: YALI0E18568g
   Note: Reaction included due to orthology and bidirectional BLAST with S. cerevisiae gene, added by getModelFromHomology

17. acyl-CoA oxidase (decanoyl-CoA) (y000120), EC 1.3.3.6
   decanoyl-CoA + oxygen → hydrogen peroxide + trans-dec-2-enoyl-CoA  (peroxisome)
   Genes: YALI0D24750g

18. fatty-acid--CoA ligase (decanoate) (y000399), EC 6.2.1.3
   ATP + CoA + decanoate ⇌ AMP + decanoyl-CoA + diphosphate  (peroxisome)
   Genes: YALI0E16016g
   Note: Reaction included due to orthology with S. cerevisiae gene

19. alanine glyoxylate aminotransferase (y000156), EC 2.6.1.44
   glyoxylate + L-alanine → L-glycine + pyruvate  (cytoplasm)
   Genes: YALI0E16643g
   Note: Reaction included due to bidirectional BLAST with S. cerevisiae gene, added by getModelFromHomology

20. carnitine O-acetyltransferase (y000252), EC 2.3.1.7
   (R)-carnitine + acetyl-CoA → CoA + O-acetylcarnitine  (cytoplasm)
   Genes: YALI0F21197g
   Evidence: PMID 11329169
   Note: Reaction included due to orthology and bidirectional BLAST with S. cerevisiae gene, added by getModelFromHomology

21. carnitine O-acetyltransferase (y000254), EC 2.3.1.7
   CoA + O-acetylcarnitine → (R)-carnitine + acetyl-CoA  (mitochondrion)
   Genes: YALI0B10340g
   Note: Reaction included due to orthology with S. cerevisiae gene, added by getModelFromHomology

22. catalase (y000255), EC 1.11.1.6
   2 hydrogen peroxide → 2 H2O + oxygen  (cytoplasm)
   Genes: YALI0E34265g or YALI0E34749g or YALI0F30987g
   Evidence: PMID 3536508

23. catalase (y000256), EC 1.11.1.6
   2 hydrogen peroxide → 2 H2O + oxygen  (peroxisome)
   Genes: YALI0E34265g or YALI0E34749g or YALI0F30987g
   Evidence: PMID 9931255

24. isocitrate dehydrogenase (NADP) (y000659), EC 1.1.1.42
   isocitrate + NADP(+) → 2-oxoglutarate + CO2 + NADPH  (cytoplasm)
   Genes: YALI0F04095g
   Evidence: PMID 9175438
   Note: Reaction included due to orthology and bidirectional BLAST with S. cerevisiae gene, added by getModelFromHomology

25. mevalonate kinase (atp) (y000735), EC 2.7.1.36
   (R)-mevalonate + ATP → (R)-5-phosphomevalonic acid + ADP + H+  (cytoplasm)
   Genes: YALI0B16038g
   Note: Reaction included due to orthology with S. cerevisiae gene, added by getModelFromHomology

26. mevalonate kinase (ctp) (y000736), EC 2.7.1.36
   (R)-mevalonate + CTP → (R)-5-phosphomevalonic acid + CDP + H+  (cytoplasm)
   Genes: YALI0B16038g
   Note: Reaction included due to orthology with S. cerevisiae gene, added by getModelFromHomology

27. mevalonate kinase (gtp) (y000737), EC 2.7.1.36
   (R)-mevalonate + GTP → (R)-5-phosphomevalonic acid + GDP + H+  (cytoplasm)
   Genes: YALI0B16038g
   Note: Reaction included due to orthology with S. cerevisiae gene, added by getModelFromHomology

28. mevalonate kinase (UTP) (y000738), EC 2.7.1.36
   (R)-mevalonate + UTP → (R)-5-phosphomevalonic acid + H+ + UDP  (cytoplasm)
   Genes: YALI0B16038g
   Note: Reaction included due to orthology with S. cerevisiae gene, added by getModelFromHomology

29. NAD diphosphatase (y000764), EC 3.6.1.22
   H2O + NAD → AMP + 2 H+ + NMN  (peroxisome)
   Genes: YALI0F08283g
   Note: Reaction included due to orthology with S. cerevisiae gene, added by getModelFromHomology

30. isocitrate dehydrogenase (y002131), EC 1.1.1.42
   isocitrate + NADP(+) → 2-oxoglutarate + CO2 + NADPH  (mitochondrion)
   Genes: YALI0F04095g
   Evidence: PMID 1989987, 8099357
   Note: Reaction included due to bidirectional BLAST with S. cerevisiae gene, added by getModelFromHomology

31. fatty-acid--CoA ligase (dodecanoate), ER membrane (y002194), EC 6.2.1.3
   CoA + ATP + laurate ⇌ lauroyl-CoA + AMP + diphosphate  (endoplasmic reticulum membrane)
   Genes: YALI0D17864g
   Evidence: PMID 22345606
   Note: Reaction included due to orthology and bidirectional BLAST with S. cerevisiae gene, added by getModelFromHomology

32. fatty-acid--CoA ligase (tetradecanoate), ER membrane (y002195), EC 6.2.1.3
   CoA + ATP + myristate ⇌ myristoyl-CoA + AMP + diphosphate  (endoplasmic reticulum membrane)
   Genes: YALI0D17864g
   Evidence: PMID 22345606
   Note: Reaction included due to orthology and bidirectional BLAST with S. cerevisiae gene, added by getModelFromHomology

33. fatty-acid--CoA ligase (hexadecanoate), ER membrane (y002196), EC 6.2.1.3
   CoA + ATP + palmitate ⇌ palmitoyl-CoA + AMP + diphosphate  (endoplasmic reticulum membrane)
   Genes: YALI0D17864g
   Evidence: PMID 22345606
   Note: Reaction included due to orthology and bidirectional BLAST with S. cerevisiae gene, added by getModelFromHomology

34. fatty-acid--CoA ligase (hexadecenoate), ER membrane (y002197), EC 6.2.1.3
   CoA + ATP + palmitoleate ⇌ palmitoleoyl-CoA + AMP + diphosphate  (endoplasmic reticulum membrane)
   Genes: YALI0D17864g
   Evidence: PMID 22345606
   Note: Reaction included due to orthology and bidirectional BLAST with S. cerevisiae gene, added by getModelFromHomology

35. fatty-acid--CoA ligase (octadecanoate), ER membrane (y002198), EC 6.2.1.3
   CoA + ATP + stearate ⇌ stearoyl-CoA + AMP + diphosphate  (endoplasmic reticulum membrane)
   Genes: YALI0D17864g
   Evidence: PMID 22345606
   Note: Reaction included due to orthology and bidirectional BLAST with S. cerevisiae gene, added by getModelFromHomology

36. fatty-acid--CoA ligase (octadecenoate), ER membrane (y002199), EC 6.2.1.3
   CoA + ATP + oleate ⇌ oleoyl-CoA + AMP + diphosphate  (endoplasmic reticulum membrane)
   Genes: YALI0D17864g
   Evidence: PMID 22345606
   Note: Reaction included due to orthology and bidirectional BLAST with S. cerevisiae gene, added by getModelFromHomology

37. fatty-acid--CoA ligase (dodecanoate), lipid particle (y002200), EC 6.2.1.3
   CoA + ATP + laurate ⇌ diphosphate + AMP + lauroyl-CoA  (lipid particle)
   Genes: YALI0D17864g
   Evidence: PMID 22345606
   Note: Reaction included due to orthology and bidirectional BLAST with S. cerevisiae gene, added by getModelFromHomology

38. fatty-acid--CoA ligase (tetradecanoate), lipid particle (y002201), EC 6.2.1.3
   CoA + ATP + myristate ⇌ diphosphate + AMP + myristoyl-CoA  (lipid particle)
   Genes: YALI0D17864g
   Evidence: PMID 22345606
   Note: Reaction included due to orthology and bidirectional BLAST with S. cerevisiae gene, added by getModelFromHomology

39. fatty-acid--CoA ligase (hexadecanoate), lipid particle (y002202), EC 6.2.1.3
   CoA + ATP + palmitate ⇌ diphosphate + AMP + palmitoyl-CoA  (lipid particle)
   Genes: YALI0D17864g
   Evidence: PMID 22345606
   Note: Reaction included due to orthology and bidirectional BLAST with S. cerevisiae gene, added by getModelFromHomology

40. fatty-acid--CoA ligase (hexadecenoate), lipid particle (y002203), EC 6.2.1.3
   CoA + ATP + palmitoleate ⇌ diphosphate + AMP + palmitoleoyl-CoA  (lipid particle)
   Genes: YALI0D17864g
   Evidence: PMID 22345606
   Note: Reaction included due to orthology and bidirectional BLAST with S. cerevisiae gene, added by getModelFromHomology

41. fatty-acid--CoA ligase (octadecanoate), lipid particle (y002204), EC 6.2.1.3
   CoA + ATP + stearate ⇌ diphosphate + AMP + stearoyl-CoA  (lipid particle)
   Genes: YALI0D17864g
   Evidence: PMID 22345606
   Note: Reaction included due to orthology and bidirectional BLAST with S. cerevisiae gene, added by getModelFromHomology

42. fatty-acid--CoA ligase (octadecenoate), lipid particle (y002205), EC 6.2.1.3
   CoA + ATP + oleate ⇌ diphosphate + AMP + oleoyl-CoA  (lipid particle)
   Genes: YALI0D17864g
   Evidence: PMID 22345606
   Note: Reaction included due to orthology and bidirectional BLAST with S. cerevisiae gene, added by getModelFromHomology

43. fatty-acid--CoA ligase (arachidate), cell envelope (y002209), EC 6.2.1.3
   ATP + CoA + arachidate ⇌ AMP + diphosphate + icosanoyl-CoA  (cell envelope)
   Genes: YALI0D17864g
   Evidence: PMID 22345606
   Note: Reaction included due to orthology and bidirectional BLAST with S. cerevisiae gene, added by getModelFromHomology

44. fatty-acid--CoA ligase (behenate), cell envelope (y002210), EC 6.2.1.3
   ATP + CoA + behenate ⇌ AMP + diphosphate + docosanoyl-CoA  (cell envelope)
   Genes: YALI0D17864g
   Evidence: PMID 22345606
   Note: Reaction included due to orthology and bidirectional BLAST with S. cerevisiae gene, added by getModelFromHomology

45. fatty-acid--CoA ligase (lignoceric acid), cell envelope (y002211), EC 6.2.1.3
   ATP + CoA + lignoceric acid ⇌ AMP + diphosphate + tetracosanoyl-CoA  (cell envelope)
   Genes: YALI0D17864g
   Evidence: PMID 22345606
   Note: Reaction included due to orthology and bidirectional BLAST with S. cerevisiae gene, added by getModelFromHomology

46. fatty-acid--CoA ligase (cerotic acid), cell envelope (y002212), EC 6.2.1.3
   ATP + CoA + cerotic acid ⇌ AMP + diphosphate + hexacosanoyl-CoA  (cell envelope)
   Genes: YALI0D17864g
   Evidence: PMID 22345606
   Note: Reaction included due to orthology and bidirectional BLAST with S. cerevisiae gene, added by getModelFromHomology

47. fatty acyl-CoA transport via ABC system (C12:0) (y002219)
   ATP [cytoplasm] + H2O [cytoplasm] + lauroyl-CoA [cytoplasm] → ADP [cytoplasm] + H+ [cytoplasm] + lauroyl-CoA [peroxisome] + phosphate [cytoplasm]
   Genes: YALI0D04246g and YALI0A06655g
   Evidence: PMID 17010456
   Note: Reaction included due to orthology with S. cerevisiae gene, added by getModelFromHomology

48. fatty acyl-CoA transport via ABC system (C14:0) (y002220)
   ATP [cytoplasm] + H2O [cytoplasm] + myristoyl-CoA [cytoplasm] → ADP [cytoplasm] + H+ [cytoplasm] + myristoyl-CoA [peroxisome] + phosphate [cytoplasm]
   Genes: YALI0D04246g and YALI0A06655g
   Evidence: PMID 17010456
   Note: Reaction included due to orthology with S. cerevisiae gene, added by getModelFromHomology

49. fatty acyl-CoA transport via ABC system (C16:0) (y002221)
   ATP [cytoplasm] + H2O [cytoplasm] + palmitoyl-CoA [cytoplasm] → ADP [cytoplasm] + H+ [cytoplasm] + palmitoyl-CoA [peroxisome] + phosphate [cytoplasm]
   Genes: YALI0D04246g and YALI0A06655g
   Evidence: PMID 17010456
   Note: Reaction included due to orthology with S. cerevisiae gene, added by getModelFromHomology

50. fatty acyl-CoA transport via ABC system (C16:1) (y002222)
   ATP [cytoplasm] + H2O [cytoplasm] + palmitoleoyl-CoA [cytoplasm] → ADP [cytoplasm] + H+ [cytoplasm] + phosphate [cytoplasm] + palmitoleoyl-CoA [peroxisome]
   Genes: YALI0D04246g and YALI0A06655g
   Evidence: PMID 17010456
   Note: Reaction included due to orthology with S. cerevisiae gene, added by getModelFromHomology

51. acyl-CoA oxidase (palmitoleoyl-CoA) (y002242), EC 1.3.3.6
   oxygen + palmitoleoyl-CoA → hydrogen peroxide + trans-2,cis-9-hexadecadienoyl-CoA  (peroxisome)
   Genes: YALI0E32835g or YALI0E06567g or YALI0D24750g or YALI0C23859g or YALI0E27654g or YALI0F10857g
   Evidence: PMID 12697341
   Note: POX2, POX4, POX5

52. fatty acyl-CoA transport via ABC system (C18:0) (y002223)
   ATP [cytoplasm] + H2O [cytoplasm] + stearoyl-CoA [cytoplasm] → ADP [cytoplasm] + H+ [cytoplasm] + phosphate [cytoplasm] + stearoyl-CoA [peroxisome]
   Genes: YALI0D04246g and YALI0A06655g
   Evidence: PMID 17010456
   Note: Reaction included due to orthology with S. cerevisiae gene, added by getModelFromHomology

53. acyl-CoA oxidase (octadecanoyl-CoA) (y000124), EC 1.3.3.6
   oxygen + stearoyl-CoA → hydrogen peroxide + trans-octadec-2-enoyl-CoA  (peroxisome)
   Genes: YALI0D24750g

54. fatty acyl-CoA transport via ABC system (C18:1) (y002224)
   ATP [cytoplasm] + H2O [cytoplasm] + oleoyl-CoA [cytoplasm] → ADP [cytoplasm] + H+ [cytoplasm] + oleoyl-CoA [peroxisome] + phosphate [cytoplasm]
   Genes: YALI0D04246g and YALI0A06655g
   Evidence: PMID 17010456
   Note: Reaction included due to orthology with S. cerevisiae gene, added by getModelFromHomology

55. acyl-CoA oxidase (oleoyl-CoA) (y002245), EC 1.3.3.6
   oleoyl-CoA + oxygen → hydrogen peroxide + trans-2,cis-9-octadecadienoyl-CoA  (peroxisome)
   Genes: YALI0E32835g or YALI0E06567g or YALI0D24750g or YALI0C23859g or YALI0E27654g or YALI0F10857g
   Evidence: PMID 12697341
   Note: POX2, POX4, POX5

56. fatty acyl-CoA transport via ABC system (C20:0) (y002225)
   ATP [cytoplasm] + H2O [cytoplasm] + icosanoyl-CoA [cytoplasm] → ADP [cytoplasm] + H+ [cytoplasm] + phosphate [cytoplasm] + icosanoyl-CoA [peroxisome]
   Genes: YALI0D04246g and YALI0A06655g
   Evidence: PMID 17010456
   Note: Reaction included due to orthology with S. cerevisiae gene, added by getModelFromHomology

57. acyl-CoA oxidase (icosanoyl-CoA) (y002239), EC 1.3.3.6
   oxygen + icosanoyl-CoA → hydrogen peroxide + trans-icos-2-enoyl-CoA  (peroxisome)
   Genes: YALI0E32835g or YALI0E06567g or YALI0D24750g or YALI0C23859g or YALI0E27654g or YALI0F10857g
   Evidence: PMID 12697341
   Note: POX2, POX4, POX5

58. fatty acyl-CoA transport via ABC system (C22:0) (y002226)
   ATP [cytoplasm] + H2O [cytoplasm] + docosanoyl-CoA [cytoplasm] → ADP [cytoplasm] + H+ [cytoplasm] + phosphate [cytoplasm] + docosanoyl-CoA [peroxisome]
   Genes: YALI0D04246g and YALI0A06655g
   Evidence: PMID 17010456
   Note: Reaction included due to orthology with S. cerevisiae gene, added by getModelFromHomology

59. acyl-CoA oxidase (docosanoyl-CoA) (y002240), EC 1.3.3.6
   oxygen + docosanoyl-CoA → hydrogen peroxide + trans-docos-2-enoyl-CoA  (peroxisome)
   Genes: YALI0E32835g or YALI0E06567g or YALI0D24750g or YALI0C23859g or YALI0E27654g or YALI0F10857g
   Evidence: PMID 12697341
   Note: POX2, POX4, POX5

60. fatty acyl-CoA transport via ABC system (C24:0) (y002227)
   ATP [cytoplasm] + H2O [cytoplasm] + tetracosanoyl-CoA [cytoplasm] → ADP [cytoplasm] + H+ [cytoplasm] + phosphate [cytoplasm] + tetracosanoyl-CoA [peroxisome]
   Genes: YALI0D04246g and YALI0A06655g
   Evidence: PMID 17010456
   Note: Reaction included due to orthology with S. cerevisiae gene, added by getModelFromHomology

61. fatty acyl-CoA transport via ABC system (C26:0) (y002228)
   ATP [cytoplasm] + H2O [cytoplasm] + hexacosanoyl-CoA [cytoplasm] → ADP [cytoplasm] + H+ [cytoplasm] + hexacosanoyl-CoA [peroxisome] + phosphate [cytoplasm]
   Genes: YALI0D04246g and YALI0A06655g
   Evidence: PMID 17010456
   Note: Reaction included due to orthology with S. cerevisiae gene, added by getModelFromHomology

62. acyl-CoA oxidase (hexacosanoyl-CoA) (y000122), EC 1.3.3.6
   hexacosanoyl-CoA + oxygen → hydrogen peroxide + trans-hexacos-2-enoyl-CoA  (peroxisome)
   Genes: YALI0D24750g

63. acetyl-CoA C-acyltransferase (acetyl-CoA) (y002283), EC 2.3.1.16
   CoA + acetoacetyl-CoA → 2 acetyl-CoA  (peroxisome)
   Genes: YALI0E18568g
   Evidence: PMID 12697341
   Note: Reaction included due to orthology and bidirectional BLAST with S. cerevisiae gene, added by getModelFromHomology

64. acetyl-CoA C-acyltransferase (butanoyl-CoA) (y002284), EC 2.3.1.16
   CoA + 3-oxohexanoyl-CoA → acetyl-CoA + butanoyl-CoA  (peroxisome)
   Genes: YALI0E18568g
   Evidence: PMID 12697341
   Note: Reaction included due to orthology and bidirectional BLAST with S. cerevisiae gene, added by getModelFromHomology

65. acyl-CoA oxidase (butanoyl-CoA) (y002236), EC 1.3.3.6
   oxygen + butanoyl-CoA → hydrogen peroxide + trans-but-2-enoyl-CoA  (peroxisome)
   Genes: YALI0D24750g or YALI0D27654g or YALI0C23859g
   Evidence: PMID 12697341
   Note: POX3, POX4, POX5

66. acetyl-CoA C-acyltransferase (hexanoyl-CoA) (y002285), EC 2.3.1.16
   CoA + 3-oxooctanoyl-CoA → acetyl-CoA + hexanoyl-CoA  (peroxisome)
   Genes: YALI0E18568g
   Evidence: PMID 12697341
   Note: Reaction included due to orthology and bidirectional BLAST with S. cerevisiae gene, added by getModelFromHomology

67. acyl-CoA oxidase (hexanoyl-CoA) (y002237), EC 1.3.3.6
   oxygen + hexanoyl-CoA → hydrogen peroxide + trans-hex-2-enoyl-CoA  (peroxisome)
   Genes: YALI0D24750g or YALI0D27654g or YALI0C23859g
   Evidence: PMID 12697341
   Note: POX3, POX4, POX5

68. acetyl-CoA C-acyltransferase (stearoyl-CoA) (y002286), EC 2.3.1.16
   CoA + 3-oxoicosanoyl-CoA → acetyl-CoA + stearoyl-CoA  (peroxisome)
   Genes: YALI0E18568g
   Evidence: PMID 12697341
   Note: Reaction included due to orthology and bidirectional BLAST with S. cerevisiae gene, added by getModelFromHomology

69. acetyl-CoA C-acyltransferase (icosanoyl-CoA) (y002287), EC 2.3.1.16
   CoA + 3-oxodocosanoyl-CoA → acetyl-CoA + icosanoyl-CoA  (peroxisome)
   Genes: YALI0E18568g
   Evidence: PMID 12697341
   Note: Reaction included due to orthology and bidirectional BLAST with S. cerevisiae gene, added by getModelFromHomology

70. acetyl-CoA C-acyltransferase (docosanoyl-CoA) (y002288), EC 2.3.1.16
   CoA + 3-oxotetracosanoyl-CoA → acetyl-CoA + docosanoyl-CoA  (peroxisome)
   Genes: YALI0E18568g
   Evidence: PMID 12697341
   Note: Reaction included due to orthology and bidirectional BLAST with S. cerevisiae gene, added by getModelFromHomology

71. acetyl-CoA C-acyltransferase (cis-tetradec-7-enoyl-CoA) (y002289), EC 2.3.1.16
   CoA + 3-oxo-cis-hexadec-9-enoyl-CoA → acetyl-CoA + cis-tetradec-7-enoyl-CoA  (peroxisome)
   Genes: YALI0E18568g
   Evidence: PMID 12697341
   Note: Reaction included due to orthology and bidirectional BLAST with S. cerevisiae gene, added by getModelFromHomology

72. acyl-CoA oxidase (cis-tetradec-7-enoyl-CoA) (y002243), EC 1.3.3.6
   oxygen + cis-tetradec-7-enoyl-CoA → hydrogen peroxide + trans-2,cis-7-tetradecadienoyl-CoA  (peroxisome)
   Genes: YALI0E32835g or YALI0E06567g or YALI0D24750g or YALI0C23859g or YALI0E27654g or YALI0F10857g
   Evidence: PMID 12697341
   Note: POX2, POX4, POX5

73. acetyl-CoA C-acyltransferase (cis-dodec-5-enoyl-CoA) (y002290), EC 2.3.1.16
   CoA + 3-oxo-cis-tetradec-7-enoyl-CoA → acetyl-CoA + cis-dodec-5-enoyl-CoA  (peroxisome)
   Genes: YALI0E18568g
   Evidence: PMID 12697341
   Note: Reaction included due to orthology and bidirectional BLAST with S. cerevisiae gene, added by getModelFromHomology

74. acyl-CoA oxidase (cis-dodec-5-enoyl-CoA) (y002244), EC 1.3.3.6
   oxygen + cis-dodec-5-enoyl-CoA → hydrogen peroxide + trans-2,cis-5-dodecadienoyl-CoA  (peroxisome)
   Genes: YALI0E32835g or YALI0E06567g or YALI0D24750g or YALI0C23859g or YALI0E27654g or YALI0F10857g
   Evidence: PMID 12697341
   Note: POX2, POX4, POX5

75. acetyl-CoA C-acyltransferase (cis-dec-3-enoyl-CoA) (y002291), EC 2.3.1.16
   CoA + 3-oxo-cis-dodec-5-enoyl-CoA → acetyl-CoA + cis-dec-3-enoyl-CoA  (peroxisome)
   Genes: YALI0E18568g
   Evidence: PMID 12697341
   Note: Reaction included due to orthology and bidirectional BLAST with S. cerevisiae gene, added by getModelFromHomology

76. acetyl-CoA C-acyltransferase (cis-hexadec-7-enoyl-CoA) (y002292), EC 2.3.1.16
   CoA + 3-oxo-cis-octadec-9-enoyl-CoA → acetyl-CoA + cis-hexadec-7-enoyl-CoA  (peroxisome)
   Genes: YALI0E18568g
   Evidence: PMID 12697341
   Note: Reaction included due to orthology and bidirectional BLAST with S. cerevisiae gene, added by getModelFromHomology

77. acyl-CoA oxidase (cis-hexadec-7-enoyl-CoA) (y002246), EC 1.3.3.6
   oxygen + cis-hexadec-7-enoyl-CoA → hydrogen peroxide + trans-2,cis-7-hexadecadienoyl-CoA  (peroxisome)
   Genes: YALI0E32835g or YALI0E06567g or YALI0D24750g or YALI0C23859g or YALI0E27654g or YALI0F10857g
   Evidence: PMID 12697341
   Note: POX2, POX4, POX5

78. acetyl-CoA C-acyltransferase (cis-tetradec-5-enoyl-CoA) (y002293), EC 2.3.1.16
   CoA + 3-oxo-cis-hexadec-7-enoyl-CoA → acetyl-CoA + cis-tetradec-5-enoyl-CoA  (peroxisome)
   Genes: YALI0E18568g
   Evidence: PMID 12697341
   Note: Reaction included due to orthology and bidirectional BLAST with S. cerevisiae gene, added by getModelFromHomology

79. acyl-CoA oxidase (cis-tetradec-5-enoyl-CoA) (y002247), EC 1.3.3.6
   oxygen + cis-tetradec-5-enoyl-CoA → hydrogen peroxide + trans-2,cis-5-tetradecadienoyl-CoA  (peroxisome)
   Genes: YALI0E32835g or YALI0E06567g or YALI0D24750g or YALI0C23859g or YALI0E27654g or YALI0F10857g
   Evidence: PMID 12697341
   Note: POX2, POX4, POX5

80. acetyl-CoA C-acyltransferase (cis-dodec-3-enoyl-CoA) (y002294), EC 2.3.1.16
   CoA + 3-oxo-cis-tetradec-5-enoyl-CoA → acetyl-CoA + cis-dodec-3-enoyl-CoA  (peroxisome)
   Genes: YALI0E18568g
   Evidence: PMID 12697341
   Note: Reaction included due to orthology and bidirectional BLAST with S. cerevisiae gene, added by getModelFromHomology

81. 2,4-dienoyl-CoA reductase (trans-2,trans-4-dodecadienoyl-CoA) (y002303), EC 1.3.1.34
   H+ + NADPH + trans-2,trans-4-dodecadienoyl-CoA → NADP(+) + trans-dodec-3-enoyl-CoA  (peroxisome)
   Genes: YALI0C03003g or YALI0D01694g or YALI0E14322g
   Evidence: PMID 12697341
   Note: Reaction included due to orthology and bidirectional BLAST with S. cerevisiae gene, added by getModelFromHomology

82. isocitrate dehydrogenase (NADP+), peroxisomal (y000661), EC 1.1.1.42
   isocitrate + NADP(+) → 2-oxoglutarate + CO2 + NADPH  (peroxisome)
   Genes: YALI0F04095g
   Evidence: PMID 9175438
   Note: Reaction included due to orthology and bidirectional BLAST with S. cerevisiae gene, added by getModelFromHomology

83. 2,4-dienoyl-CoA reductase (trans-2,trans-4-tetradecadienoyl-CoA) (y002304), EC 1.3.1.34
   H+ + NADPH + trans-2,trans-4-tetradecadienoyl-CoA → NADP(+) + trans-tetradec-3-enoyl-CoA  (peroxisome)
   Genes: YALI0C03003g or YALI0D01694g or YALI0E14322g
   Evidence: PMID 12697341
   Note: Reaction included due to orthology and bidirectional BLAST with S. cerevisiae gene, added by getModelFromHomology

Genes: YALI0E18568g, YALI0D24750g, YALI0E16643g, YALI0F21197g, YALI0B10340g, YALI0E34265g, YALI0E34749g, YALI0F30987g, YALI0E16016g, YALI0F04095g, YALI0B16038g, YALI0F08283g, YALI0D17864g, YALI0D04246g, YALI0A06655g, YALI0D27654g, YALI0C23859g, YALI0E32835g, YALI0E06567g, YALI0E27654g, YALI0F10857g, YALI0C03003g, YALI0D01694g, YALI0E14322g